oxalate degradation III in an organism or community that the file does not name
Subsystem of miBC2022_Adlercreutzia_murintestinalis_DSM112345-draft (thh32/MiMiC2), a genome-scale metabolic model of an organism or community that the file does not name. It holds 4 reactions and 2 genes.

1. Glyoxylate:NADP+ oxidoreductase (CoA-oxalylating) (rxn00326_c0), EC 1.2.1.17
   Glyoxalate + NADP + CoA <-> NADPH + Oxalyl-CoA  (cytosol)

2. Succinyl-CoA:oxalate CoA-transferase (rxn01136_c0), EC 2.8.3.2
   H+ + Oxalate + Succinyl-CoA <-> Oxalyl-CoA + Succinate  (cytosol)
   Genes: NODE_1_length_149582_cov_16.118143_106470_105208

3. oxalyl-CoA carboxy-lyase (formyl-CoA-forming) (rxn01395_c0), EC 4.1.1.8
   H+ + Oxalyl-CoA -> CO2 + Formyl-CoA  (cytosol)
   Genes: NODE_14_length_62154_cov_15.317010_21967_23637

4. Formyl-CoA hydrolase (rxn00372_c0), EC 3.1.2.10
   H2O + Formyl-CoA -> 2 H+ + Formate + CoA  (cytosol)

Genes: NODE_1_length_149582_cov_16.118143_106470_105208, NODE_14_length_62154_cov_15.317010_21967_23637